A KEGG organism pathway
Organism: Escherichia coli BL21-Gold(DE3)pLysS AG (Prokaryotes > Bacteria > Enterobacteria > Escherichia) (part 1 of 2)
Derived from the reference map by orthology, which does not show that the pathway is active here.

## Reaction sequence 1
(1) L-Glutamate => L-Glutamyl-tRNA(Glu). tRNA(Glu) + L-Glutamate + ATP <=> L-Glutamyl-tRNA(Glu) + Diphosphate + AMP (R05578, EC 6.1.1.17). Catalysed by glutamyl-tRNA synthetase: ECBD_1276.
(2) L-Glutamyl-tRNA(Glu) => (S)-4-Amino-5-oxopentanoate. L-Glutamyl-tRNA(Glu) + NADPH + H+ <=> (S)-4-Amino-5-oxopentanoate + tRNA(Glu) + NADP+ (R04109, EC 1.2.1.70). Catalysed by glutamyl-tRNA reductase: ECBD_2411.
(3) (S)-4-Amino-5-oxopentanoate => 5-Aminolevulinate. 5-Aminolevulinate <=> (S)-4-Amino-5-oxopentanoate (R02272, EC 5.4.3.8). Catalysed by glutamate-1-semialdehyde 2,1-aminomutase: ECBD_3464.
(4) 5-Aminolevulinate => Porphobilinogen. 2 5-Aminolevulinate <=> Porphobilinogen + 2 H2O (R00036, EC 4.2.1.24). Catalysed by porphobilinogen synthase: ECBD_3292.
(5) Porphobilinogen => Hydroxymethylbilane. 4 Porphobilinogen + H2O <=> Hydroxymethylbilane + 4 Ammonia (R00084, EC 2.5.1.61). Catalysed by hydroxymethylbilane synthase: ECBD_4237.
(6) Hydroxymethylbilane => Uroporphyrinogen III. Hydroxymethylbilane <=> Uroporphyrinogen III + H2O (R03165, EC 4.2.1.75). Catalysed by uroporphyrinogen-III synthase: ECBD_4238.
(7) Uroporphyrinogen III => Coproporphyrinogen III. Uroporphyrinogen III <=> Coproporphyrinogen III + 4 CO2 (R03197, EC 4.1.1.37). Catalysed by uroporphyrinogen decarboxylase: ECBD_4035.
(8) Coproporphyrinogen III => Protoporphyrinogen IX. Coproporphyrinogen III + Oxygen <=> Protoporphyrinogen IX + 2 CO2 + 2 H2O (R03220, EC 1.3.3.3). Catalysed by coproporphyrinogen III oxidase: ECBD_1246. Alternatively: Coproporphyrinogen III + 2 S-Adenosyl-L-methionine <=> Protoporphyrinogen IX + 2 CO2 + 2 L-Methionine + 2 5'-Deoxyadenosine (R06895, EC 1.3.98.3). Catalysed by oxygen-independent coproporphyrinogen III oxidase: ECBD_4161.
(9) Protoporphyrinogen IX => Protoporphyrin. Protoporphyrinogen IX + 3 Quinone <=> Protoporphyrin + 3 Hydroquinone (R09489, EC 1.3.5.3). Catalysed by menaquinone-dependent protoporphyrinogen oxidase: ECBD_4175.
(10) Protoporphyrin => Heme. Protoporphyrin + Fe2+ <=> Heme + 2 H+ (R00310, EC 4.98.1.1). Catalysed by protoporphyrin/coproporphyrin ferrochelatase: ECBD_3181.

## Reaction sequence 2
(1) Malonyl-[acyl-carrier protein] => Malonyl-[acp] methyl ester. S-Adenosyl-L-methionine + Malonyl-[acyl-carrier protein] <=> S-Adenosyl-L-homocysteine + Malonyl-[acp] methyl ester (R09543, EC 2.1.1.197). Catalysed by malonyl-CoA O-methyltransferase: ECBD_2846.
(2) Malonyl-[acp] methyl ester => 3-Ketoglutaryl-[acp] methyl ester. Malonyl-[acp] methyl ester + Malonyl-[acyl-carrier protein] <=> 3-Ketoglutaryl-[acp] methyl ester + CO2 + Acyl-carrier protein (R10115, EC 2.3.1.179, 2.3.1.41). Catalysed by 3-oxoacyl-[acyl-carrier-protein] synthase I: ECBD_1336; 3-oxoacyl-[acyl-carrier-protein] synthase II: ECBD_2506.
(3) 3-Ketoglutaryl-[acp] methyl ester => 3-Hydroxyglutaryl-[acp] methyl ester. 3-Ketoglutaryl-[acp] methyl ester + NADPH + H+ <=> 3-Hydroxyglutaryl-[acp] methyl ester + NADP+ (R10116, EC 1.1.1.100). Catalysed by 3-oxoacyl-[acyl-carrier protein] reductase: ECBD_2508, ECBD_3825.
(4) 3-Hydroxyglutaryl-[acp] methyl ester => Enoylglutaryl-[acp] methyl ester. 3-Hydroxyglutaryl-[acp] methyl ester <=> Enoylglutaryl-[acp] methyl ester + H2O (R10117, EC 4.2.1.59). Catalysed by 3-hydroxyacyl-[acyl-carrier-protein] dehydratase: ECBD_3439.
(5) Enoylglutaryl-[acp] methyl ester => Glutaryl-[acp] methyl ester. Enoylglutaryl-[acp] methyl ester + NADPH + H+ <=> Glutaryl-[acp] methyl ester + NADP+ (R10118, EC 1.3.1.10). Catalysed by enoyl-[acyl-carrier protein] reductase I: ECBD_2329.
(6) Glutaryl-[acp] methyl ester => 3-Ketopimeloyl-[acp] methyl ester. Glutaryl-[acp] methyl ester + Malonyl-[acyl-carrier protein] <=> 3-Ketopimeloyl-[acp] methyl ester + CO2 + Acyl-carrier protein (R10119, EC 2.3.1.179, 2.3.1.41). Catalysed by 3-oxoacyl-[acyl-carrier-protein] synthase I: ECBD_1336; 3-oxoacyl-[acyl-carrier-protein] synthase II: ECBD_2506.
(7) 3-Ketopimeloyl-[acp] methyl ester => 3-Hydroxypimeloyl-[acp] methyl ester. 3-Ketopimeloyl-[acp] methyl ester + NADPH + H+ <=> 3-Hydroxypimeloyl-[acp] methyl ester + NADP+ (R10120, EC 1.1.1.100). Catalysed by 3-oxoacyl-[acyl-carrier protein] reductase: ECBD_2508, ECBD_3825.
(8) 3-Hydroxypimeloyl-[acp] methyl ester => Enoylpimeloyl-[acp] methyl ester. 3-Hydroxypimeloyl-[acp] methyl ester <=> Enoylpimeloyl-[acp] methyl ester + H2O (R10121, EC 4.2.1.59). Catalysed by 3-hydroxyacyl-[acyl-carrier-protein] dehydratase: ECBD_3439.
(9) Enoylpimeloyl-[acp] methyl ester => Pimeloyl-[acyl-carrier protein] methyl ester. Enoylpimeloyl-[acp] methyl ester + NADPH + H+ <=> Pimeloyl-[acyl-carrier protein] methyl ester + NADP+ (R10122, EC 1.3.1.10). Catalysed by enoyl-[acyl-carrier protein] reductase I: ECBD_2329.
(10) Pimeloyl-[acyl-carrier protein] methyl ester => Pimeloyl-[acyl-carrier protein]. Pimeloyl-[acyl-carrier protein] methyl ester + H2O <=> Pimeloyl-[acyl-carrier protein] + Methanol (R09725, EC 3.1.1.85). Catalysed by pimeloyl-[acyl-carrier protein] methyl ester esterase: ECBD_0333.

## Reaction sequence 3
(1) GTP => 2,5-Diamino-6-(5-phospho-D-ribosylamino)pyrimidin-4(3H)-one. GTP + 4 H2O <=> Formate + 2,5-Diamino-6-(5-phospho-D-ribosylamino)pyrimidin-4(3H)-one + 2 Orthophosphate (R00425, EC 3.5.4.25). Catalysed by GTP cyclohydrolase II: ECBD_2342.
(2) 2,5-Diamino-6-(5-phospho-D-ribosylamino)pyrimidin-4(3H)-one => 5-Amino-6-(5'-phosphoribosylamino)uracil. 2,5-Diamino-6-(5-phospho-D-ribosylamino)pyrimidin-4(3H)-one + H2O <=> 5-Amino-6-(5'-phosphoribosylamino)uracil + Ammonia (R03459, EC 3.5.4.26). Catalysed by diaminohydroxyphosphoribosylaminopyrimidine deaminase / 5-amino-6-(5-phosphoribosylamino)uracil reductase: ECBD_3247.
(3) 5-Amino-6-(5'-phosphoribosylamino)uracil => 5-Amino-6-(5'-phospho-D-ribitylamino)uracil. 5-Amino-6-(5'-phospho-D-ribitylamino)uracil + NADP+ <=> 5-Amino-6-(5'-phosphoribosylamino)uracil + NADPH + H+ (R03458, EC 1.1.1.193). Catalysed by diaminohydroxyphosphoribosylaminopyrimidine deaminase / 5-amino-6-(5-phosphoribosylamino)uracil reductase: ECBD_3247.
(4) 5-Amino-6-(5'-phospho-D-ribitylamino)uracil => 5-Amino-6-(1-D-ribitylamino)uracil. 5-Amino-6-(5'-phospho-D-ribitylamino)uracil + H2O <=> 5-Amino-6-(1-D-ribitylamino)uracil + Orthophosphate (R07280, EC 3.1.3.104). Catalysed by FMN hydrolase / 5-amino-6-(5-phospho-D-ribitylamino)uracil phosphatase: ECBD_2779; FMN hydrolase / 5-amino-6-(5-phospho-D-ribitylamino)uracil phosphatase: ECBD_4229.
(5) New starting compound: D-Ribulose 5-phosphate => L-3,4-Dihydroxybutan-2-one 4-phosphate. D-Ribulose 5-phosphate <=> L-3,4-Dihydroxybutan-2-one 4-phosphate + Formate (R07281, EC 4.1.99.12). Catalysed by 3,4-dihydroxy 2-butanone 4-phosphate synthase: ECBD_0698.
(6) 5-Amino-6-(1-D-ribitylamino)uracil + L-3,4-Dihydroxybutan-2-one 4-phosphate => 6,7-Dimethyl-8-(D-ribityl)lumazine. 5-Amino-6-(1-D-ribitylamino)uracil + L-3,4-Dihydroxybutan-2-one 4-phosphate <=> 6,7-Dimethyl-8-(D-ribityl)lumazine + 2 H2O + Orthophosphate (R04457, EC 2.5.1.78). Catalysed by 6,7-dimethyl-8-ribityllumazine synthase: ECBD_3246.
(7) 6,7-Dimethyl-8-(D-ribityl)lumazine => Riboflavin. 2 6,7-Dimethyl-8-(D-ribityl)lumazine <=> Riboflavin + 5-Amino-6-(1-D-ribitylamino)uracil (R00066, EC 2.5.1.9). Catalysed by riboflavin synthase: ECBD_1981.
(8) Riboflavin => FMN. ATP + Riboflavin <=> ADP + FMN (R00549, EC 2.7.1.26). Catalysed by riboflavin kinase / FMN adenylyltransferase: ECBD_3591.
(9) FMN => FAD. ATP + FMN <=> Diphosphate + FAD (R00161, EC 2.7.7.2). Catalysed by riboflavin kinase / FMN adenylyltransferase: ECBD_3591.

## Reaction sequence 4
(1) Chorismate <=> Isochorismate (R01717, EC 5.4.4.2). Catalysed by menaquinone-specific isochorismate synthase: ECBD_1393.
(2) Isochorismate => 2-Succinyl-5-enolpyruvyl-6-hydroxy-3-cyclohexene-1-carboxylate. Isochorismate + 2-Oxoglutarate <=> 2-Succinyl-5-enolpyruvyl-6-hydroxy-3-cyclohexene-1-carboxylate + CO2 (R08165, EC 2.2.1.9). Catalysed by 2-succinyl-5-enolpyruvyl-6-hydroxy-3-cyclohexene-1-carboxylate synthase: ECBD_1394.
(3) 2-Succinyl-5-enolpyruvyl-6-hydroxy-3-cyclohexene-1-carboxylate => (1R,6R)-6-Hydroxy-2-succinylcyclohexa-2,4-diene-1-carboxylate. 2-Succinyl-5-enolpyruvyl-6-hydroxy-3-cyclohexene-1-carboxylate <=> (1R,6R)-6-Hydroxy-2-succinylcyclohexa-2,4-diene-1-carboxylate + Pyruvate (R08166, EC 4.2.99.20). Catalysed by 2-succinyl-6-hydroxy-2,4-cyclohexadiene-1-carboxylate synthase: ECBD_1395.
(4) (1R,6R)-6-Hydroxy-2-succinylcyclohexa-2,4-diene-1-carboxylate => 2-Succinylbenzoate. 2-Succinylbenzoate + H2O <=> (1R,6R)-6-Hydroxy-2-succinylcyclohexa-2,4-diene-1-carboxylate (R04031, EC 4.2.1.113). Catalysed by o-succinylbenzoate synthase: ECBD_1397.
(5) 2-Succinylbenzoate => 2-Succinylbenzoyl-CoA. ATP + 2-Succinylbenzoate + CoA <=> AMP + Diphosphate + 2-Succinylbenzoyl-CoA (R04030, EC 6.2.1.26). Catalysed by o-succinylbenzoate---CoA ligase: ECBD_1398.
(6) 2-Succinylbenzoyl-CoA => 1,4-Dihydroxy-2-naphthoyl-CoA. 2-Succinylbenzoyl-CoA <=> 1,4-Dihydroxy-2-naphthoyl-CoA + H2O (R07263, EC 4.1.3.36). Catalysed by naphthoate synthase: ECBD_1396.
(7) 1,4-Dihydroxy-2-naphthoyl-CoA => 1,4-Dihydroxy-2-naphthoate. 1,4-Dihydroxy-2-naphthoyl-CoA + H2O <=> 1,4-Dihydroxy-2-naphthoate + CoA (R07262, EC 3.1.2.28). Catalysed by 1,4-dihydroxy-2-naphthoyl-CoA hydrolase: ECBD_1960.
(8) 1,4-Dihydroxy-2-naphthoate + all-trans-Polyprenyl diphosphate => Demethylmenaquinol. all-trans-Polyprenyl diphosphate + 1,4-Dihydroxy-2-naphthoate <=> Demethylmenaquinol + Diphosphate + CO2 (R10757, EC 2.5.1.74). Catalysed by 1,4-dihydroxy-2-naphthoate polyprenyltransferase: ECBD_4094.
(9) Demethylmenaquinol => Menaquinol. Demethylmenaquinol + S-Adenosyl-L-methionine <=> Menaquinol + S-Adenosyl-L-homocysteine (R09736, EC 2.1.1.163). Catalysed by demethylmenaquinone methyltransferase / 2-methoxy-6-polyprenyl-1,4-benzoquinol methylase: ECBD_4190.

## Reaction sequence 5
(1) Chorismate <=> 4-Hydroxybenzoate. 4-Hydroxybenzoate + Pyruvate <=> Chorismate (R01302, EC 4.1.3.40). Catalysed by chorismate lyase: ECBD_3994.
(2) 4-Hydroxybenzoate + all-trans-Polyprenyl diphosphate => 4-Hydroxy-3-polyprenylbenzoate. all-trans-Polyprenyl diphosphate + 4-Hydroxybenzoate <=> 4-Hydroxy-3-polyprenylbenzoate + Diphosphate (R05000, EC 2.5.1.39). Catalysed by 4-hydroxybenzoate polyprenyltransferase: ECBD_3993.
(3) 4-Hydroxy-3-polyprenylbenzoate => 2-Polyprenylphenol. 2-Polyprenylphenol + CO2 <=> 4-Hydroxy-3-polyprenylbenzoate (R04985, EC 4.1.1.98). Catalysed by 4-hydroxy-3-polyprenylbenzoate decarboxylase: ECBD_4182; flavin prenyltransferase: ECBD_1348.
(4) 2-Polyprenylphenol => 2-Polyprenyl-6-hydroxyphenol. 2-Polyprenylphenol + NADPH + H+ + Oxygen <=> 2-Polyprenyl-6-hydroxyphenol + NADP+ + H2O (R08768, EC 1.14.13.240). Catalysed by 2-polyprenylphenol 6-hydroxylase: ECBD_0831.
(5) 2-Polyprenyl-6-hydroxyphenol => 2-Polyprenyl-6-methoxyphenol. 2-Polyprenyl-6-hydroxyphenol + S-Adenosyl-L-methionine <=> 2-Polyprenyl-6-methoxyphenol + S-Adenosyl-L-homocysteine (R08769, EC 2.1.1.222). Catalysed by 2-polyprenyl-6-hydroxyphenyl methylase / 3-demethylubiquinone-9 3-methyltransferase: ECBD_1428.
(6) 2-Polyprenyl-6-methoxyphenol => 2-Methoxy-6-all-trans-polyprenyl-1,4-benzoquinol. 2-Polyprenyl-6-methoxyphenol + Oxygen <=> 2-Methoxy-6-all-trans-polyprenyl-1,4-benzoquinol + H2O (R12658, EC 1.14.13.-). Catalysed by 2-octaprenyl-6-methoxyphenol hydroxylase: ECBD_0830.
(7) 2-Methoxy-6-all-trans-polyprenyl-1,4-benzoquinol => 5-Methoxy-2-methyl-3-(all-trans-polyprenyl)benzene-1,4-diol. S-Adenosyl-L-methionine + 2-Methoxy-6-all-trans-polyprenyl-1,4-benzoquinol <=> S-Adenosyl-L-homocysteine + 5-Methoxy-2-methyl-3-(all-trans-polyprenyl)benzene-1,4-diol (R09737, EC 2.1.1.201). Catalysed by demethylmenaquinone methyltransferase / 2-methoxy-6-polyprenyl-1,4-benzoquinol methylase: ECBD_4190.
(8) 5-Methoxy-2-methyl-3-(all-trans-polyprenyl)benzene-1,4-diol => 3-Demethylubiquinol. 5-Methoxy-2-methyl-3-(all-trans-polyprenyl)benzene-1,4-diol + Reduced acceptor + Oxygen <=> 3-Demethylubiquinol + Acceptor + H2O (R12067, EC 1.14.99.60). Catalysed by 3-demethoxyubiquinol 3-hydroxylase: ECBD_2989.
(9) 3-Demethylubiquinol => Ubiquinol. S-Adenosyl-L-methionine + 3-Demethylubiquinol <=> S-Adenosyl-L-homocysteine + Ubiquinol (R12657, EC 2.1.1.64). Catalysed by 2-polyprenyl-6-hydroxyphenyl methylase / 3-demethylubiquinone-9 3-methyltransferase: ECBD_1428.

## Reaction sequence 6 (genes listed for only part of it)
(1) GTP => Formamidopyrimidine nucleoside triphosphate. GTP + H2O <=> Formamidopyrimidine nucleoside triphosphate (R00428, EC 3.5.4.16). Catalysed by GTP cyclohydrolase IA: ECBD_1505.
(2) Formamidopyrimidine nucleoside triphosphate => 2,5-Diaminopyrimidine nucleoside triphosphate. Formamidopyrimidine nucleoside triphosphate + H2O <=> 2,5-Diaminopyrimidine nucleoside triphosphate + Formate (R05046, EC 3.5.4.16). Catalysed by GTP cyclohydrolase IA: ECBD_1505.
(3) 2,5-Diaminopyrimidine nucleoside triphosphate <=> 2,5-Diamino-6-(5'-triphosphoryl-3',4'-trihydroxy-2'-oxopentyl)-amino-4-oxopyrimidine (R05048, EC 3.5.4.16). Catalysed by GTP cyclohydrolase IA: ECBD_1505.
(4) 2,5-Diamino-6-(5'-triphosphoryl-3',4'-trihydroxy-2'-oxopentyl)-amino-4-oxopyrimidine => 7,8-Dihydroneopterin 3'-triphosphate. 7,8-Dihydroneopterin 3'-triphosphate + H2O <=> 2,5-Diamino-6-(5'-triphosphoryl-3',4'-trihydroxy-2'-oxopentyl)-amino-4-oxopyrimidine (R04639, EC 3.5.4.16). Catalysed by GTP cyclohydrolase IA: ECBD_1505.
(5) 7,8-Dihydroneopterin 3'-triphosphate => Dihydroneopterin phosphate. 7,8-Dihydroneopterin 3'-triphosphate + H2O <=> Dihydroneopterin phosphate + Diphosphate (R04638, EC 3.6.1.67). Catalysed by dihydroneopterin triphosphate diphosphatase: ECBD_1773.
(6) Dihydroneopterin phosphate => 7,8-Dihydroneopterin. Reaction R04621. No gene is listed for this step.
* Alternative to steps 5-6: 7,8-Dihydroneopterin 3'-triphosphate => 7,8-Dihydroneopterin. 7,8-Dihydroneopterin 3'-triphosphate + 3 H2O <=> 7,8-Dihydroneopterin + 3 Orthophosphate (R04620, EC 3.1.3.1). Catalysed by alkaline phosphatase: ECBD_3281.
(7) 7,8-Dihydroneopterin => 6-(Hydroxymethyl)-7,8-dihydropterin. 7,8-Dihydroneopterin <=> Glycolaldehyde + 6-(Hydroxymethyl)-7,8-dihydropterin (R03504, EC 4.1.2.25). Catalysed by 7,8-dihydroneopterin aldolase/epimerase/oxygenase: ECBD_0683.
(8) 6-(Hydroxymethyl)-7,8-dihydropterin => 6-Hydroxymethyl-7,8-dihydropterin diphosphate. ATP + 6-(Hydroxymethyl)-7,8-dihydropterin <=> AMP + 6-Hydroxymethyl-7,8-dihydropterin diphosphate (R03503, EC 2.7.6.3). Catalysed by 2-amino-4-hydroxy-6-hydroxymethyldihydropteridine diphosphokinase: ECBD_3477.
(9) From the product of step 7: 6-(Hydroxymethyl)-7,8-dihydropterin => Dihydropteroate. 6-(Hydroxymethyl)-7,8-dihydropterin + 4-Aminobenzoate <=> Dihydropteroate + H2O (R03066, EC 2.5.1.15). Catalysed by dihydropteroate synthase: ECBD_0565.
(10) From the product of step 8: 6-Hydroxymethyl-7,8-dihydropterin diphosphate => Dihydropteroate. 6-Hydroxymethyl-7,8-dihydropterin diphosphate + 4-Aminobenzoate <=> Diphosphate + Dihydropteroate (R03067, EC 2.5.1.15). Catalysed by dihydropteroate synthase: ECBD_0565.
(11) Dihydropteroate => Dihydrofolate. ATP + Dihydropteroate + L-Glutamate <=> ADP + Orthophosphate + Dihydrofolate (R02237, EC 6.3.2.12, 6.3.2.17). Catalysed by dihydrofolate synthase / folylpolyglutamate synthase: ECBD_1344.
(12) Dihydrofolate <=> Tetrahydrofolate. Tetrahydrofolate + NAD+ <=> Dihydrofolate + NADH + H+ (R00936, EC 1.5.1.3). Catalysed by dihydrofolate reductase: ECBD_3567. Alternatively: Tetrahydrofolate + NADP+ <=> Dihydrofolate + NADPH + H+ (R00939, EC 1.5.1.3). Catalysed by dihydrofolate reductase: ECBD_3567.

## Reaction sequence 7 (genes listed for only part of it)
(1) Sulfur-carrier protein => Adenylyl-[sulfur-carrier protein]. Sulfur-carrier protein + ATP <=> Adenylyl-[sulfur-carrier protein] + Diphosphate (R07459, EC 2.7.7.73). Catalysed by sulfur carrier protein ThiS adenylyltransferase: ECBD_4040.
(2) Adenylyl-[sulfur-carrier protein] => Thiocarboxy-[sulfur-carrier protein]. [Enzyme]-S-sulfanylcysteine + Adenylyl-[sulfur-carrier protein] + Reduced acceptor <=> AMP + Thiocarboxy-[sulfur-carrier protein] + [Enzyme]-cysteine + Acceptor (R07461, EC 2.8.1.4). Catalysed by tRNA uracil 4-sulfurtransferase: ECBD_3238.
(3) New starting compound: L-Tyrosine => Iminoglycine. L-Tyrosine + S-Adenosyl-L-methionine + Reduced acceptor <=> Iminoglycine + 4-Cresol + 5'-Deoxyadenosine + L-Methionine + Acceptor (R10246, EC 4.1.99.19). Catalysed by 2-iminoacetate synthase: ECBD_4043.
(4) 1-Deoxy-D-xylulose 5-phosphate + Iminoglycine + Thiocarboxy-[sulfur-carrier protein] => 2-[(2R,5Z)-2-Carboxy-4-methylthiazol-5(2H)-ylidene]ethyl phosphate. 1-Deoxy-D-xylulose 5-phosphate + Iminoglycine + Thiocarboxy-[sulfur-carrier protein] <=> 2-[(2R,5Z)-2-Carboxy-4-methylthiazol-5(2H)-ylidene]ethyl phosphate + Sulfur-carrier protein + 2 H2O (R10247, EC 2.8.1.10). Catalysed by thiazole synthase: ECBD_4042.
(5) 2-[(2R,5Z)-2-Carboxy-4-methylthiazol-5(2H)-ylidene]ethyl phosphate => 2-(2-Carboxy-4-methylthiazol-5-yl)ethyl phosphate. Reaction R09977. No gene is listed for this step.
(6) New starting compound: Aminoimidazole ribotide => 4-Amino-2-methyl-5-(phosphooxymethyl)pyrimidine. Aminoimidazole ribotide + S-Adenosyl-L-methionine <=> 4-Amino-2-methyl-5-(phosphooxymethyl)pyrimidine + 5'-Deoxyadenosine + L-Methionine + Formate + CO (R03472, EC 4.1.99.17). Catalysed by phosphomethylpyrimidine synthase: ECBD_4038.
(7) 4-Amino-2-methyl-5-(phosphooxymethyl)pyrimidine => 4-Amino-5-hydroxymethyl-2-methylpyrimidine diphosphate. ATP + 4-Amino-2-methyl-5-(phosphooxymethyl)pyrimidine <=> ADP + 4-Amino-5-hydroxymethyl-2-methylpyrimidine diphosphate (R04509, EC 2.7.4.7). Catalysed by hydroxymethylpyrimidine/phosphomethylpyrimidine kinase: ECBD_1554.
(8) 4-Amino-5-hydroxymethyl-2-methylpyrimidine diphosphate + 2-(2-Carboxy-4-methylthiazol-5-yl)ethyl phosphate => Thiamin monophosphate. 4-Amino-5-hydroxymethyl-2-methylpyrimidine diphosphate + 2-(2-Carboxy-4-methylthiazol-5-yl)ethyl phosphate <=> Thiamin monophosphate + Diphosphate + CO2 (R10712, EC 2.5.1.3). Catalysed by thiamine-phosphate pyrophosphorylase: ECBD_4039.
(9) Thiamin monophosphate => Thiamin diphosphate. ATP + Thiamin monophosphate <=> ADP + Thiamin diphosphate (R00617, EC 2.7.4.16). Catalysed by thiamine-monophosphate kinase: ECBD_3244.

## Reaction sequence 8
(1) L-Glutamyl-tRNA(Glu) => (S)-4-Amino-5-oxopentanoate. Reaction R04109 (ECBD_2411), as in step 2 of reaction sequence 1.
(2) (S)-4-Amino-5-oxopentanoate => 5-Aminolevulinate. Reaction R02272 (ECBD_3464), as in step 3 of reaction sequence 1.
(3) 5-Aminolevulinate => Porphobilinogen. Reaction R00036 (ECBD_3292), as in step 4 of reaction sequence 1.
(4) Porphobilinogen => Hydroxymethylbilane. Reaction R00084 (ECBD_4237), as in step 5 of reaction sequence 1.
(5) Hydroxymethylbilane => Uroporphyrinogen III. Reaction R03165 (ECBD_4238), as in step 6 of reaction sequence 1.
(6) Uroporphyrinogen III => Precorrin 2. 2 S-Adenosyl-L-methionine + Uroporphyrinogen III <=> 2 S-Adenosyl-L-homocysteine + Precorrin 2 (R03194, EC 2.1.1.107). Catalysed by uroporphyrin-III C-methyltransferase / precorrin-2 dehydrogenase / sirohydrochlorin ferrochelatase: ECBD_0380; uroporphyrin-III C-methyltransferase: ECBD_4239.
(7) Precorrin 2 => Sirohydrochlorin. Precorrin 2 + NAD+ <=> Sirohydrochlorin + NADH + H+ (R03947, EC 1.3.1.76). Catalysed by uroporphyrin-III C-methyltransferase / precorrin-2 dehydrogenase / sirohydrochlorin ferrochelatase: ECBD_0380.
(8) Sirohydrochlorin => Siroheme. Siroheme + 2 H+ <=> Fe2+ + Sirohydrochlorin (R02864, EC 4.99.1.4). Catalysed by uroporphyrin-III C-methyltransferase / precorrin-2 dehydrogenase / sirohydrochlorin ferrochelatase: ECBD_0380.

## Reaction sequence 9
(1) Chorismate <=> 4-Hydroxybenzoate. Reaction R01302 (ECBD_3994), as in step 1 of reaction sequence 5.
(2) 4-Hydroxybenzoate + all-trans-Polyprenyl diphosphate => 4-Hydroxy-3-polyprenylbenzoate. Reaction R05000 (ECBD_3993), as in step 2 of reaction sequence 5.
(3) 4-Hydroxy-3-polyprenylbenzoate => 2-Polyprenylphenol. Reaction R04985 (ECBD_4182, ECBD_1348), as in step 3 of reaction sequence 5.
(4) 2-Polyprenylphenol => 2-Polyprenyl-6-hydroxyphenol. 2-Polyprenylphenol + Prephenate + Acceptor <=> 2-Polyprenyl-6-hydroxyphenol + Phenylpyruvate + CO2 + Reduced acceptor (R13439, EC 1.97.1.15). Catalysed by 2-(all-trans-polyprenyl)phenol 6-hydroxylase (prephenate) UbiU: ECBD_0582; 2-(all-trans-polyprenyl)phenol 6-hydroxylase (prephenate) UbiV: ECBD_0581.
(5) 2-Polyprenyl-6-hydroxyphenol => 2-Polyprenyl-6-methoxyphenol. Reaction R08769 (ECBD_1428), as in step 5 of reaction sequence 5.
(6) 2-Polyprenyl-6-methoxyphenol => 2-Methoxy-6-all-trans-polyprenyl-1,4-benzoquinol. 2-Polyprenyl-6-methoxyphenol + Prephenate + Acceptor <=> 2-Methoxy-6-all-trans-polyprenyl-1,4-benzoquinol + Phenylpyruvate + CO2 + Reduced acceptor (R13440, EC 1.97.1.15). Catalysed by 2-(all-trans-polyprenyl)phenol 6-hydroxylase (prephenate) UbiU: ECBD_0582; 2-(all-trans-polyprenyl)phenol 6-hydroxylase (prephenate) UbiV: ECBD_0581.
(7) 2-Methoxy-6-all-trans-polyprenyl-1,4-benzoquinol => 5-Methoxy-2-methyl-3-(all-trans-polyprenyl)benzene-1,4-diol. Reaction R09737 (ECBD_4190), as in step 7 of reaction sequence 5.
(8) 5-Methoxy-2-methyl-3-(all-trans-polyprenyl)benzene-1,4-diol => 3-Demethylubiquinol. 5-Methoxy-2-methyl-3-(all-trans-polyprenyl)benzene-1,4-diol + Prephenate + Acceptor <=> 3-Demethylubiquinol + Phenylpyruvate + CO2 + Reduced acceptor (R13441, EC 1.97.1.15). Catalysed by 2-(all-trans-polyprenyl)phenol 6-hydroxylase (prephenate) UbiU: ECBD_0582; 2-(all-trans-polyprenyl)phenol 6-hydroxylase (prephenate) UbiV: ECBD_0581.
(9) 3-Demethylubiquinol => Ubiquinol. Reaction R12657 (ECBD_1428), as in step 9 of reaction sequence 5.

## Reaction sequence 10
(1) D-Erythrose 4-phosphate <=> 4-Phospho-D-erythronate. D-Erythrose 4-phosphate + NAD+ + H2O <=> 4-Phospho-D-erythronate + NADH + H+ (R01825, EC 1.2.1.72). Catalysed by D-erythrose 4-phosphate dehydrogenase: ECBD_0811.

Name of this pathway: Biosynthesis of cofactors - Escherichia coli BL21-Gold(DE3)pLysS AG
KEGG pathway ebd01240
Class: Pathway map
